Pathway: Carbon fixation in photosynthetic organisms - Microbacterium sp. Clip185
KEGG pathway mcli00710
Organism: Microbacterium sp. Clip185 (Prokaryotes > Bacteria > Actinomycetota > Microbacterium)
Derived from the reference map by orthology, which does not show that the pathway is active here.
Only part of this genome's gene assignments is listed here.
Class: Metabolism > Energy metabolism

[Reactions]
  3-Phospho-D-glyceroyl phosphate => D-Glyceraldehyde 3-phosphate. D-Glyceraldehyde 3-phosphate + Orthophosphate + NAD+ <=> 3-Phospho-D-glyceroyl phosphate + NADH + H+ (R01061, EC 1.2.1.12). Catalysed by glyceraldehyde 3-phosphate dehydrogenase (phosphorylating): gap (PQV94_08120).
  D-Glyceraldehyde 3-phosphate <=> Glycerone phosphate (R01015, EC 5.3.1.1). Catalysed by triosephosphate isomerase (TIM): tpiA (PQV94_08110).
  D-Fructose 1,6-bisphosphate => D-Fructose 6-phosphate. D-Fructose 1,6-bisphosphate + H2O <=> D-Fructose 6-phosphate + Orthophosphate (R00762, EC 3.1.3.11). Catalysed by fructose-1,6-bisphosphatase II: glpX (PQV94_10245).
  D-Erythrose 4-phosphate + D-Fructose 6-phosphate => Sedoheptulose 7-phosphate + D-Glyceraldehyde 3-phosphate. Sedoheptulose 7-phosphate + D-Glyceraldehyde 3-phosphate <=> D-Erythrose 4-phosphate + D-Fructose 6-phosphate (R08575, EC 2.2.1.2). Catalysed by transaldolase: tal (PQV94_08075).
